Bile acid metabolism in Staphylococcus hominis SK119
Subsystem of AGORA2 Staphylococcus hominis SK119, a genome-scale metabolic model of Staphylococcus hominis SK119, version 2.01. It holds 4 reactions and 7 genes.

reaction | equation | compartment | EC | gene rule | PMID
7alpha,12alpha-dihydroxy-3-oxochol-4-enoate hydro-lyase | 7alpha,12alpha-Dihydroxy-3-oxochol-4-enoate ⇌ Water + 12alpha-Hydroxy-3-oxochola-4,6-dienoate | cytosol | - | eno [WP_002448208.1] | -
Glycodeoxycholate hydrolysis by bile salt hydrolase (EC 3.5.1.24) | Glycodeoxycholic Acid + Water → deoxycholic acid + Glycine + proton | extracellular space | - | WP_002449270.1 or STAHO0001_RS01305 or EGX58_RS04050 [WP_002447950.1] or EGX58_RS02510 [WP_002448211.1] | -
rxn03289 | 3alpha,7alpha,12alpha,24-Tetrahydroxy-5beta-cholestanoyl-CoA + Nicotinamide adenine dinucleotide ⇌ 3alpha,7alpha,12alpha-trihydroxy-24-oxo-5beta-cholestan-26-oyl-CoA(4-) + proton + Nicotinamide adenine dinucleotide - reduced | cytosol | - | STAHO0001_RS02680 or WP_002448563.1 | -
Taurodeoxycholate hydrolysis by bile salt hydrolase (EC 3.5.1.24) | Water + Taurodeoxycholic acid → deoxycholic acid + Taurine | extracellular space | - | STAHO0001_RS01305 or EGX58_RS04050 [WP_002447950.1] or EGX58_RS02510 [WP_002448211.1] or WP_002449270.1 | -